Leptolyngbya_sp.O-77 (paromita98/RECONSTRUCTION-OF-GENOME-SCALE-METABOLIC-MODEL): pyruvate fermentation to ethanol I
Organism: an organism or community that the file does not name
21 reactions and 4 genes.

reaction | equation | compartment | EC | gene rule | PMID
Acetyl-CoA:formate C-acetyltransferase | Pyruvate + CoA -> Formate + Acetyl-CoA | cytosol | 2.3.1.54 | NZ_AP017367_1_4644460_4642262 | -
acetaldehyde:NAD+ oxidoreductase (CoA-acetylating) | NAD + CoA + Acetaldehyde <-> H+ + NADH + Acetyl-CoA | cytosol | 1.2.1.10 | NZ_AP017367_1_4647429_4644823 | -
Ethanol:NAD+ oxidoreductase | NAD + Ethanol <-> H+ + NADH + Acetaldehyde | cytosol | 1.1.1.1 | NZ_AP017367_1_4647411_4644808 | -
Glycerol:NAD+ oxidoreductase | NAD + Glycerol <-> H+ + NADH + D-Glyceraldehyde | cytosol | 1.1.1.1 | NZ_AP017367_1_4647411_4644808 | -
butanal:NAD+ oxidoreductase (CoA-acylating) | NAD + CoA + Butanal <-> H+ + NADH + Butyryl-CoA | cytosol | 1.2.1.57 | NZ_AP017367_1_4647429_4644829 | -
Retinol:NAD+ oxidoreductase | NAD + Retinol <-> H+ + NADH + Retinal | cytosol | 1.1.1.1 | NZ_AP017367_1_4647411_4644808 | -
Propane-1,3-diol:NAD+ 1-oxidoreductase | H+ + NADH + Propanal <-> NAD + Optal | cytosol | 1.1.1.1 | NZ_AP017367_1_4647411_4644808 | -
Phenylethylalcohol:NAD+ oxidoreductase | NAD + 2-phenylethanol <-> H+ + NADH + alpha-Tolualdehyde | cytosol | 1.1.1.1 | NZ_AP017367_1_4647411_4644808 | -
4-Hydroxyphenylethanol:NAD+ oxidoreductase | NAD + Tyrosol <-> H+ + NADH + 4-Hydroxyphenylacetaldehyde | cytosol | 1.1.1.1 | NZ_AP017367_1_4647411_4644808 | -
rxn03282 | NAD + 5beta-Cholestane-3alpha,7alpha,26-triol <-> H+ + NADH + 3alpha,7alpha-Dihydroxy-5beta-cholestan-26-al | cytosol | 1.1.1.1 | NZ_AP017367_1_4647411_4644808 | -
3,4-Dihydroxyphenylethyleneglycol:NAD+ oxidoreductase | NAD + 3,4-Dihydroxyphenylethyleneglycol <-> H+ + NADH + 3,4-Dihydroxymandelaldehyde | cytosol | 1.1.1.1 | NZ_AP017367_1_4647411_4644808 | -
3-Methylbutanol:NAD(P) oxidoreductase | NAD + Isoamyl alcohol <-> H+ + NADH + 3-Methylbutanal | cytosol | 1.1.1.1 | NZ_AP017367_1_4647411_4644808 | -
1-hydroxymethylnaphthalene:NAD+ oxidoreductase | NAD + 1-Naphthalenemethanol <-> H+ + NADH + 1-Naphthaldehyde | cytosol | 1.1.1.1 | NZ_AP017367_1_4647411_4644808 | -
(2-naphthyl)methanol:NAD+ oxidoreductase | NAD + (2-Naphthyl)methanol <-> H+ + NADH + 2-Naphthaldehyde | cytosol | 1.1.1.1 | NZ_AP017367_1_4647411_4644808 | -
propanoyl-CoA:formate C-propanoyltransferase | CoA + 2-Oxobutyrate -> Formate + Propionyl-CoA | cytosol | 2.3.1.54 | NZ_AP017367_1_4644460_4642262 | -
Trichloroethanol:NAD+ oxidoreductase | H+ + NADH + Chloral hydrate -> H2O + NAD + Trichloroethanol | cytosol | 1.1.1.1 | NZ_AP017367_1_4647411_4644808 | -
alcophosphamide:NAD+ oxidoreductase | H+ + NADH + Aldophosphamide <-> NAD + Alcophosphamide | cytosol | 1.1.1.1 | NZ_AP017367_1_4647411_4644808 | -
2-phenyl-1,3-propanediol monocarbamate:NAD+ oxidoreductase | NAD + 2-Phenyl-1,3-propanediol monocarbamate <-> H+ + NADH + 3-Carbamoyl-2-phenylpropionaldehyde | cytosol | 1.1.1.1 | NZ_AP017367_1_4647411_4644808 | -
4-hydroxy-5-phenyltetrahydro-1,3-oxazin-2-one:NAD+ oxidoreductase | NAD + 4-Hydroxy-5-phenyltetrahydro-1,3-oxazin-2-one <-> H+ + NADH + 5-Phenyl-1,3-oxazinane-2,4-dione | cytosol | 1.1.1.1 | NZ_AP017367_1_4647411_4644808 | -
trans-3-Chloro-2-propene-1-ol:NAD+ oxidoreductase | NAD + trans-3-Chloro-2-propene-1-ol <-> H+ + NADH + 3-Chloroallyl aldehyde | cytosol | 1.1.1.1 | NZ_AP017367_1_4647411_4644808 | -
cis-3-Chloro-2-propene-1-ol:NAD+ oxidoreductase | NAD + cis-3-Chloro-2-propene-1-ol <-> H+ + NADH + cis-3-Chloroallyl aldehyde | cytosol | 1.1.1.1 | NZ_AP017367_1_4647411_4644808 | -